adipate degradation in an organism or community that the file does not name
Subsystem of HB (cumbof/muODE), a genome-scale metabolic model of an organism or community that the file does not name. It holds 43 reactions and 4 genes.

- CoA + 3-Oxoadipyl-CoA => Acetyl-CoA + Succinyl-CoA in the cytosol. Succinyl-CoA:acetyl-CoA C-acyltransferase (EC 2.3.1.16, 2.3.1.9), encoded by DS996842_1_126 or DS996842_1_127.
- 2 H+ + FAD + Propionyl-CoA => Acrylyl-CoA + FADH2 in the cytosol. Propanoyl-CoA:(acceptor) 2,3-oxidoreductase (EC 1.3.8.1), encoded by DS996842_1_128.
- 3-Hydroxypropanoyl-CoA <=> H2O + Acrylyl-CoA in the cytosol. 3-Hydroxypropionyl-CoA hydro-lyase (EC 4.2.1.116), no gene assigned.
- H+ + FAD + Palmitoyl-CoA => FADH2 + (2E)-Hexadecenoyl-CoA in the cytosol. Palmitoyl-CoA:oxygen 2-oxidoreductase (EC 1.3.8.7), encoded by DS996842_1_128.
- (S)-3-Hydroxyhexadecanoyl-CoA <=> H2O + (2E)-Hexadecenoyl-CoA in the cytosol. (S)-3-Hydroxyhexadecanoyl-CoA hydro-lyase (EC 4.2.1.74), no gene assigned.
- NAD + (S)-3-Hydroxybutyryl-CoA <=> H+ + NADH + Acetoacetyl-CoA in the cytosol. (S)-3-Hydroxybutanoyl-CoA:NAD+ oxidoreductase (EC 1.1.1.35), encoded by DS996842_1_131.
- H+ + FAD + Octanoyl-CoA <=> FADH2 + (2E)-Octenoyl-CoA in the cytosol. Octanoyl-CoA:oxygen 2-oxidoreductase (EC 1.3.8.7), encoded by DS996842_1_128.
- (S)-Hydroxyoctanoyl-CoA <=> H2O + (2E)-Octenoyl-CoA in the cytosol. (S)-Hydroxyoctanoyl-CoA hydro-lyase (EC 4.2.1.74), no gene assigned.
- H+ + FAD + Lauroyl-CoA <=> FADH2 + (2E)-Dodecenoyl-CoA in the cytosol. Lauroyl-CoA:(acceptor) 2,3-oxidoreductase (EC 1.3.8.7), encoded by DS996842_1_128.
- (S)-3-Hydroxydodecanoyl-CoA <=> H2O + (2E)-Dodecenoyl-CoA in the cytosol. (S)-3-Hydroxydodecanoyl-CoA hydro-lyase (EC 4.2.1.74), no gene assigned.
- H+ + FAD + Myristoyl-CoA <=> FADH2 + (2E)-Tetradecenoyl-CoA in the cytosol. Tetradecanoyl-CoA:(acceptor) 2,3-oxidoreductase (EC 1.3.8.7), encoded by DS996842_1_128.
- (S)-3-Hydroxytetradecanoyl-CoA <=> H2O + (2E)-Tetradecenoyl-CoA in the cytosol. (S)-3-Hydroxytetradecanoyl-CoA hydro-lyase (EC 4.2.1.74), no gene assigned.
- H+ + FAD + Isovaleryl-CoA => FADH2 + Dimethylacryloyl-CoA in the cytosol. 3-Methylbutanoyl-CoA:(acceptor) 2,3-oxidoreductase (EC 1.3.8.4), encoded by DS996842_1_128.
- 2-methyl-3-hydroxy-butyryl-CoA <=> H2O + Tiglyl-CoA in the cytosol. (2S,3S)-3-Hydroxy-2-methylbutanoyl-CoA hydro-liase (EC 4.2.1.150), no gene assigned.
- H2O + Methacrylyl-CoA <=> (S)-3-Hydroxyisobutyryl-CoA in the cytosol. (S)-3-Hydroxyisobutyryl-CoA hydro-lyase (EC 4.2.1.150), no gene assigned.
- NAD + (S)-3-Hydroxyhexadecanoyl-CoA <=> H+ + NADH + 3-Oxopalmitoyl-CoA in the cytosol. (S)-3-Hydroxyhexadecanoyl-CoA:NAD+ oxidoreductase (EC 1.1.1.35), encoded by DS996842_1_131.
- NAD + (S)-3-Hydroxydodecanoyl-CoA <=> H+ + NADH + 3-Oxododecanoyl-CoA in the cytosol. (S)-3-Hydroxydodecanoyl-CoA:NAD+ oxidoreductase (EC 1.1.1.35), encoded by DS996842_1_131.
- NAD + (S)-Hydroxydecanoyl-CoA <=> H+ + NADH + 3-Oxodecanoyl-CoA in the cytosol. (S)-Hydroxydecanoyl-CoA:NAD+ oxidoreductase (EC 1.1.1.35), encoded by DS996842_1_131.
- (S)-Hydroxydecanoyl-CoA <=> H2O + (2E)-Decenoyl-CoA in the cytosol. (S)-Hydroxydecanoyl-CoA hydro-lyase (EC 4.2.1.74), no gene assigned.
- H+ + FAD + Decanoyl-CoA <=> FADH2 + (2E)-Decenoyl-CoA in the cytosol. Decanoyl-CoA:(acceptor) 2,3-oxidoreductase (EC 1.3.8.7), encoded by DS996842_1_128.
- NAD + (S)-Hydroxyoctanoyl-CoA <=> H+ + NADH + 3-Oxooctanoyl-CoA in the cytosol. (S)-Hydroxyoctanoyl-CoA:NAD+ oxidoreductase (EC 1.1.1.35), encoded by DS996842_1_131.
- NAD + (S)-Hydroxyhexanoyl-CoA <=> H+ + NADH + 3-Oxohexanoyl-CoA in the cytosol. (S)-Hydroxyhexanoyl-CoA:NAD+ oxidoreductase (EC 1.1.1.35), encoded by DS996842_1_131.
- (S)-Hydroxyhexanoyl-CoA <=> H2O + (2E)-Hexenoyl-CoA in the cytosol. (S)-Hydroxyhexanoyl-CoA hydro-lyase (EC 4.2.1.74), no gene assigned.
- H+ + FAD + Hexanoyl-CoA <=> FADH2 + (2E)-Hexenoyl-CoA in the cytosol. Hexanoyl-CoA:(acceptor) 2,3-oxidoreductase (EC 1.3.8.1), encoded by DS996842_1_128.
- NAD + 3alpha,7alpha,24-Trihydroxy-5beta-cholestanoyl-CoA <=> H+ + NADH + 3alpha,7alpha-Dihydroxy-5beta-24-oxocholestanoyl-CoA in the cytosol. 3alpha,7alpha,24-trihydroxy-5beta-cholestanoyl-CoA:NAD+ oxidoreductase (EC 1.1.1.35), encoded by DS996842_1_131.
- NAD + 3alpha,7alpha,12alpha,24-Tetrahydroxy-5beta-cholestanoyl-CoA <=> H+ + NADH + 3alpha,7alpha,12alpha-Trihydroxy-5beta-24-oxocholestanoyl-CoA in the cytosol. 3alpha,7alpha,12alpha,24-tetrahydroxy-5beta-cholestanoyl-CoA:NAD+ oxidoreductase (EC 1.1.1.35), encoded by DS996842_1_131.
- NAD + (24R,25R)-3alpha,7alpha,12alpha,24-Tetrahydroxy-5beta-cholestan-26- oyl-CoA <=> H+ + NADH + 3alpha,7alpha,12alpha-Trihydroxy-5beta-24-oxocholestanoyl-CoA in the cytosol. 3alpha,7alpha,12alpha,24-tetrahydroxy-5beta-cholestanoyl-CoA:NAD+ oxidoreductase (EC 1.1.1.35), encoded by DS996842_1_131.
- NAD + (Hydroxymethylphenyl)succinyl-CoA <=> H+ + NADH + Benzoylsuccinyl-CoA in the cytosol. (3S)-3-Hydroxyacyl-CoA:NAD+ oxidoreductase (EC 1.1.1.35), encoded by DS996842_1_131.
- H+ + NADH + 3-Oxoadipyl-CoA => NAD + (3S)-3-Hydroxyadipyl-CoA in the cytosol. (S)-3-hydroxyacyl-CoA:NAD+ oxidoreductase (EC 1.1.1.35), encoded by DS996842_1_131.
- NAD + (S)-3-Hydroxyacyl-CoA <=> H+ + NADH + 3-Oxoacyl-CoA in the cytosol. (3S)-3-Hydroxyacyl-CoA:NAD+ oxidoreductase (EC 1.1.1.35), encoded by DS996842_1_131.
- (S)-3-Hydroxyacyl-CoA <=> H2O + trans-2-Enoyl-CoA in the cytosol. (3S)-3-Hydroxyacyl-CoA hydro-lyase (EC 4.2.1.74), no gene assigned.
- 2 H+ + Propionyl-CoA + Electron-transferring flavoprotein => Acrylyl-CoA + Reduced electron-transferring flavoprotein in the cytosol. Propanoyl-CoA:(acceptor) 2,3-oxidoreductase (EC 1.3.8.7), encoded by DS996842_1_128.
- H+ + NADH + 3-Oxotetradecanoyl-CoA => NAD + (S)-3-Hydroxytetradecanoyl-CoA in the cytosol. (S)-3-Hydroxytetradecanoyl-CoA:NAD+ oxidoreductase (EC 1.1.1.35), encoded by DS996842_1_131.
- 3-Hydroxy-OPC8-CoA <=> H2O + trans-2-Enoyl-OPC8-CoA in the cytosol. rxn07679 (EC 4.2.1.74), no gene assigned.
- NAD + 3-Hydroxy-OPC8-CoA <=> H+ + NADH + 3-Oxo-OPC8-CoA in the cytosol. rxn07680 (EC 1.1.1.35), encoded by DS996842_1_131.
- 3-Hydroxy-OPC6-CoA <=> H2O + trans-2-Enoyl-OPC6-CoA in the cytosol. rxn07683 (EC 4.2.1.74), no gene assigned.
- NAD + 3-Hydroxy-OPC6-CoA <=> H+ + NADH + 3-Oxo-OPC6-CoA in the cytosol. rxn07684 (EC 1.1.1.35), encoded by DS996842_1_131.
- 3-Hydroxy-OPC4-CoA <=> H2O + trans-2-Enoyl-OPC4-CoA in the cytosol. rxn07687 (EC 4.2.1.74), no gene assigned.
- NAD + 3-Hydroxy-OPC4-CoA <=> H+ + NADH + 3-Oxo-OPC4-CoA in the cytosol. rxn07688 (EC 1.1.1.35), encoded by DS996842_1_131.
- NAD + 3-Hydroxy-5-methylhex-4-enoyl-CoA <=> H+ + NADH + 5-Methyl-3-oxo-4-hexenoyl-CoA in the cytosol. 3-hydroxy-5-methylhex-4-enoyl-CoA:NAD+ oxidoreductase (EC 1.1.1.35), encoded by DS996842_1_131.
- 2 H+ + FAD + strcoa => FADH2 + (2E)-Octadecenoyl-CoA in the cytosol. acyl-CoA dehydrogenase (octadecanoyl-CoA) (EC 1.3.8.7), encoded by DS996842_1_128.
- NAD + (S)-3-Hydroxyoctadecanoyl-CoA => H+ + NADH + 3-Oxostearoyl-CoA in the cytosol. 3-hydroxyacyl-CoA dehydrogenase (3-oxooctadecanoyl-CoA) (EC 1.1.1.35), encoded by DS996842_1_131.
- NAD + (2R)-3-hydroxy-2-methylpropanoate <=> H+ + NADH + (2S)-2-methyl-3-oxopropanoate in the cytosol. 3-Hydroxy-2-methylpropanoate:NAD+ oxidoreductase (EC 1.1.1.35), encoded by DS996842_1_131.